One subsystem of AGORA 1.03 Clostridium innocuum 2959, a genome-scale metabolic model of Clostridium innocuum 2959: 11 reactions and 10 genes.

1. adenylsuccinate lyase, EC 4.3.2.2
   N6-(1,2-Dicarboxyethyl)-AMP ⇌ AMP + Fumarate  (cytosol)
   Genes: 999413.4.peg.3627

2. adenylosuccinate lyase, EC 4.3.2.2
   (S)-2-[5-Amino-1-(5-phospho-D-ribosyl)imidazole-4-carboxamido]succinate ⇌ 5-Amino-1-(5-Phospho-D-ribosyl)imidazole-4-carboxamide + Fumarate  (cytosol)
   Genes: 999413.4.peg.3627

3. Phosphoribosylaminoimidazolecarboxamide Formyltransferase, EC 2.1.2.3
   10-Formyltetrahydrofolate + 5-Amino-1-(5-Phospho-D-ribosyl)imidazole-4-carboxamide ⇌ 5-Formamido-1-(5-phospho-D-ribosyl)imidazole-4-carboxamide + 5,6,7,8-Tetrahydrofolate  (cytosol)
   Genes: 999413.4.peg.1103

4. IMP Cyclohydrolase, EC 2.1.2.3, 3.5.4.10
   H2O + IMP ⇌ 5-Formamido-1-(5-phospho-D-ribosyl)imidazole-4-carboxamide  (cytosol)
   Genes: 999413.4.peg.1103

5. Glutamine Phosphoribosyldiphosphate Amidotransferase, EC 2.4.2.14
   L-glutamine + H2O + 5-Phospho-alpha-D-ribose 1-diphosphate → L-glutamate(1-) + Diphosphate + 5-Phospho-beta-D-ribosylamine  (cytosol)
   Genes: 999413.4.peg.2671 or 999413.4.peg.3430

6. phosphoribosylglycinamide synthetase
   ATP + Glycine + 5-Phospho-beta-D-ribosylamine → ADP + N1-(5-Phospho-D-ribosyl)glycinamide + H+ + phosphate  (cytosol)
   Genes: 999413.4.peg.735

7. phosphoribosylglycinamide formyltransferase, irreversible
   10-Formyltetrahydrofolate + N1-(5-Phospho-D-ribosyl)glycinamide → N2-Formyl-N1-(5-phospho-D-ribosyl)glycinamide + H+ + 5,6,7,8-Tetrahydrofolate  (cytosol)
   Genes: 999413.4.peg.1102

8. Phosphoribosylformylglycinamidine Synthase, EC 6.3.5.3
   ATP + N2-Formyl-N1-(5-phospho-D-ribosyl)glycinamide + L-glutamine + H2O → ADP + 2-(Formamido)-N1-(5-phospho-D-ribosyl)acetamidine + L-glutamate(1-) + H+ + phosphate  (cytosol)
   Genes: 999413.4.peg.1099

9. phosphoribosylaminoimidazole synthase, EC 6.3.3.1
   ATP + 2-(Formamido)-N1-(5-phospho-D-ribosyl)acetamidine → ADP + 5-amino-1-(5-phospho-D-ribosyl)imidazole + 2 H+ + phosphate  (cytosol)
   Genes: 999413.4.peg.1101

10. Phosphoribosylaminoimidazole carboxylase
   5-amino-1-(5-phospho-D-ribosyl)imidazole + ATP + Bicarbonate → 5-amino-1-(5-phospho-D-ribosyl)imidazole-4-carboxylate + ADP + H+ + phosphate  (cytosol)
   Genes: 999413.4.peg.1098

11. phosphoribosylaminoimidazolesuccinocarboxamide synthase, EC 6.3.2.6
   5-amino-1-(5-phospho-D-ribosyl)imidazole-4-carboxylate + L-aspartate(1-) + ATP → (S)-2-[5-Amino-1-(5-phospho-D-ribosyl)imidazole-4-carboxamido]succinate + ADP + H+ + phosphate  (cytosol)
   Genes: 999413.4.peg.3628

Genes: 999413.4.peg.3627, 999413.4.peg.1103, 999413.4.peg.1098, 999413.4.peg.1102, 999413.4.peg.2671, 999413.4.peg.3430, 999413.4.peg.735, 999413.4.peg.1101, 999413.4.peg.3628, 999413.4.peg.1099

Subsystem: Purine synthesis